NAD salvage pathway III (to nicotinamide riboside) in an organism or community that the file does not name
Subsystem of R_gnavus (DriesClose/Validation-PaRMMoSaHN), a genome-scale metabolic model of an organism or community that the file does not name. It holds 17 reactions and 2 genes.

1. NAD+ phosphohydrolase (rxn00076_c0), EC 3.6.1.23, 3.6.1.9, 3.6.1.19
   H2O + NAD => 2 H+ + AMP + Nicotinamide ribonucleotide  (cytosol)
   Genes: BPNJPA_14830
   KEGG R00103; MetaNetX MNXR101861

2. Nicotinamide ribonucleotide phosphohydrolase (rxn01670_c0), EC 3.1.3.5
   H2O + Nicotinamide ribonucleotide => Phosphate + N-Ribosylnicotinamide  (cytosol)
   Genes: BPNJPA_06165
   KEGG R02323; MetaNetX MNXR101970

3. Adenosine 5'-monophosphate phosphohydrolase (rxn00132_c0), EC 3.1.3.5
   H2O + AMP => Phosphate + Adenosine  (cytosol)
   Genes: BPNJPA_06165
   KEGG R00183; MetaNetX MNXR102037

4. Cytidine-5'-monophosphate phosphohydrolase (rxn00363_c0), EC 3.1.3.5
   H2O + CMP => Phosphate + Cytidine  (cytosol)
   Genes: BPNJPA_06165
   KEGG R00511; MetaNetX MNXR102034

5. Uridine 5'-monophosphate phosphohydrolase (rxn00708_c0), EC 3.1.3.5
   H2O + UMP => Phosphate + Uridine  (cytosol)
   Genes: BPNJPA_06165
   KEGG R00963; MetaNetX MNXR102032

6. Inosine 5'-monophosphate phosphohydrolase (rxn00831_c0), EC 3.1.3.5
   H2O + IMP => Phosphate + Inosine  (cytosol)
   Genes: BPNJPA_06165
   KEGG R01126; MetaNetX MNXR102030

7. Guanosine 5'-monophosphate phosphohydrolase (rxn00913_c0), EC 3.1.3.5
   H2O + GMP => Phosphate + Guanosine  (cytosol)
   Genes: BPNJPA_06165
   KEGG R01227; MetaNetX MNXR100381

8. Thymidylate 5'-phosphohydrolase (rxn01145_c0), EC 3.1.3.5
   H2O + dTMP => Phosphate + Thymidine  (cytosol)
   Genes: BPNJPA_06165
   KEGG R01569; MetaNetX MNXR102035

9. 2'-Deoxycytidine 5'-monophosphate phosphohydrolase (rxn01218_c0), EC 3.1.3.5
   H2O + dCMP => Phosphate + Deoxycytidine  (cytosol)
   Genes: BPNJPA_06165
   KEGG R01664; MetaNetX MNXR102033

10. 2'-Deoxyguanosine 5'-monophosphate phosphohydrolase (rxn01445_c0), EC 3.1.3.5
   H2O + dGMP => Phosphate + Deoxyguanosine  (cytosol)
   Genes: BPNJPA_06165
   KEGG R01968; MetaNetX MNXR102038

11. 2'-Deoxyadenosine 5'-monophosphate phosphohydrolase (rxn01507_c0), EC 3.1.3.5
   H2O + dAMP => Phosphate + Deoxyadenosine  (cytosol)
   Genes: BPNJPA_06165
   KEGG R02088; MetaNetX MNXR102036

12. 2'-Deoxyuridine 5'-monophosphate phosphohydrolase (rxn01521_c0), EC 3.1.3.5
   H2O + dUMP => Phosphate + Deoxyuridine  (cytosol)
   Genes: BPNJPA_06165
   KEGG R02102; MetaNetX MNXR102028

13. Xanthosine 5'-phosphate phosphohydrolase (rxn01961_c0), EC 3.1.3.5
   H2O + XMP => Phosphate + Xanthosine  (cytosol)
   Genes: BPNJPA_06165
   KEGG R02719; MetaNetX MNXR102029

14. Deamino-NAD+ nucleotidohydrolase (rxn02154_c0), EC 3.6.1.23, 3.6.1.9, 3.6.1.19
   H2O + Deamido-NAD => 2 H+ + AMP + Nicotinate ribonucleotide  (cytosol)
   Genes: BPNJPA_14830
   KEGG R03004; MetaNetX MNXR97624

15. Nicotinate D-ribonucleotide phosphohydrolase (rxn02400_c0), EC 3.1.3.5
   H2O + Nicotinate ribonucleotide => Phosphate + Nicotinate D-ribonucleoside  (cytosol)
   Genes: BPNJPA_06165
   KEGG R03346; MetaNetX MNXR102027

16. 5'-ribonucleotide phosphohydrolase (rxn05050_c0), EC 3.1.3.5
   H2O + 5'-Ribonucleotide => Phosphate + H+ + Ribonucleoside  (cytosol)
   Genes: BPNJPA_06165
   KEGG R07297; MetaNetX MNXR110972

17. 5'-nucleotidase (dIMP) (rxn09010_c0), EC 3.1.3.5
   H2O + dIMP => Phosphate + Deoxyinosine  (cytosol)
   Genes: BPNJPA_06165

Genes: BPNJPA_14830, BPNJPA_06165